Path2Models BMID000000140300: Starch and sucrose metabolism
Organism: Streptococcus pneumoniae (strain 670-6B)
23 reactions and 29 genes.
The model assigns no subsystems; reactions are grouped by the KEGG pathway of their KEGG reaction, so a group may be only a fragment of its pathway. Arrows are two-way because the pipeline did not curate directions.

1. alpha-D-Glucose 6-phosphate ketol-isomerase (MNXR35757_i), EC 5.3.1.9
   beta-D-fructofuranose 6-phosphate(2-) <-> alpha-D-glucose 6-phosphate(2-)  (intracellular)
   Genes: SP670_2211 or MetaCyc_GHX7_2255_MONOMER

2. alpha-D-Glucose 1-phosphate 1,6-phosphomutase (MNXR34277_i), EC 5.4.2.10, 5.4.2.2, 5.4.2.5, 5.4.2.6, 5.4.2.8
   alpha-D-glucose 6-phosphate(2-) <-> alpha-D-glucose 1-phosphate(2-)  (intracellular)
   Genes: SP670_0799 or MetaCyc_GHX7_796_MONOMER

3. UTP:alpha-D-glucose-1-phosphate uridylyltransferase (MNXR37123_i), EC 2.7.7.9
   H(+) + diphosphate(3-) + UDP-D-glucose(2-) <-> H(+) + UTP (3-) + alpha-D-glucose 1-phosphate(2-)  (intracellular)
   Genes: SP670_2232 or MetaCyc_GHX7_2276_MONOMER

4. ATP:alpha-D-glucose-1-phosphate adenylyltransferase (MNXR33815_i), EC 2.7.7.27
   H(+) + ATP + alpha-D-glucose 1-phosphate(2-) <-> diphosphate(3-) + ADP-D-glucose  (intracellular)
   Genes: SP670_1216 or SP670_1217 or MetaCyc_GHX7_1211_MONOMER or MetaCyc_GHX7_1212_MONOMER

5. ADP-glucose:1,4-alpha-D-glucan 4-alpha-D-glucosyltransferase (MNXR59368_i), EC 2.4.1.21
   linear maltodextrin + ADP <-> ADP-D-glucose + linear maltodextrin  (intracellular)
   Genes: SP670_1215

6. 1,4-alpha-D-Glucan:1,4-alpha-D-glucan 6-alpha-D-(1,4-alpha-D-glucano)-transferase (MNXR59322_i), EC 2.4.1.18
   linear maltodextrin <-> starch  (intracellular)
   Genes: SP670_1218

7. 1,4-alpha-D-Glucan glucanohydrolase (MNXR14946_i), EC 3.2.1.1
   starch <-> starch + H2O  (intracellular)
   Genes: SP670_0915

8. 1,4-alpha-D-Glucan:orthophosphate alpha-D-glucosyltransferase (MNXR59323_i), EC 2.4.1.1
   linear maltodextrin + alpha-D-glucose 1-phosphate(2-) <-> starch + phosphate  (intracellular)
   Genes: SP670_2246

9. 1,4-alpha-D-Glucan:1,4-alpha-D-glucan 4-alpha-D-glycosyltransferase (MNXR59801_i), EC 2.4.1.25
   maltose <-> D-glucopyranose + linear maltodextrin  (intracellular)
   Genes: SP670_2247

10. alpha,alpha-Trehalose-6-phosphate phosphoglucohydrolase (MNXR55962_i), EC 3.2.1.122, 3.2.1.93
   H2O + alpha,alpha-trehalose 6-phosphate(2-) <-> D-glucopyranose + beta-D-glucose 6-phosphate(2-)  (intracellular)
   Genes: SP670_1957

11. beta-D-Glucose 1-phosphate 1,6-phosphomutase (MNXR6562_i), EC 5.4.2.6
   beta-D-glucose 1-phosphate(2-) <-> beta-D-glucose 6-phosphate(2-)  (intracellular)

12. sucrose:phosphate alpha-D-glucosyltransferase (MNXR34806_i), EC 2.4.1.7
   sucrose + phosphate <-> beta-D-fructofuranose + alpha-D-glucose 1-phosphate(2-)  (intracellular)
   Genes: SP670_1969 or MetaCyc_GHX7_1963_MONOMER

13. ATP:D-fructose 6-phosphotransferase (MNXR35952_i), EC 2.7.1.1, 2.7.1.4
   H(+) + ADP + beta-D-fructofuranose 6-phosphate(2-) <-> beta-D-fructofuranose + ATP  (intracellular)
   Genes: SP670_1814

14. Sucrose 6-phosphate fructohydrolase (MNXR57585_i), EC 3.2.1.26, 3.2.1.-
   H2O + Sucrose 6-phosphate <-> beta-D-fructofuranose + alpha-D-glucose 6-phosphate(2-)  (intracellular)
   Genes: SP670_1817 or SP670_1872

15. ATP:alpha-D-glucose 6-phosphotransferase (MNXR14890_i), EC 2.7.1.1, 2.7.1.2
   H(+) + alpha-D-glucose 6-phosphate(2-) + ADP <-> ATP + alpha-D-glucose  (intracellular)
   Genes: SP670_0727

16. sucrose alpha-glucohydrolase (MNXR11052_i), EC 3.2.1.20, 3.2.1.21, 3.2.1.22, 3.2.1.26, 3.2.1.48
   sucrose + H2O <-> beta-D-fructofuranose + alpha-D-glucose  (intracellular)
   Genes: SP670_1817 or SP670_1872 or MetaCyc_GHX7_1810_MONOMER

17. maltose glucohydrolase (MNXR14508_i), EC 3.2.1.20
   maltose + H2O <-> 2 alpha-D-glucose  (intracellular)
   Genes: SP670_2247

18. alpha-D-Glucose 6-phosphate phosphohydrolase (MNXR14892_i), EC 3.1.3.9
   H2O + alpha-D-glucose 6-phosphate(2-) <-> phosphate + alpha-D-glucose  (intracellular)
   Genes: SP670_0727

19. UDP-glucose:NAD+ 6-oxidoreductase (MNXR24865_i), EC 1.1.1.22
   H2O + UDP-D-glucose(2-) + 2 NAD(+) <-> 3 H(+) + 2 NADH(2-) + UDP-alpha-D-glucuronate(3-)  (intracellular)
   Genes: SP670_0220 or MetaCyc_GHX7_226_MONOMER

20. protein-Npi-phospho-L-histidine:sugar phosphotransferase (MNXR59190_i), EC 2.7.1.69
   2 H(+) + Sucrose 6-phosphate + Protein histidine <-> sucrose + Protein N(pi)-phospho-L-histidine  (intracellular)
   Genes: SP670_1815

21. R02780 (MNXR15148_i), EC 2.7.1.69
   2 H(+) + alpha,alpha-trehalose 6-phosphate(2-) + Protein histidine <-> alpha,alpha-trehalose + Protein N(pi)-phospho-L-histidine  (intracellular)
   Genes: SP670_1566 or SP670_1958

22. Protein-N(pai)-phosphohistidine:sugar N(pai)-phosphotransferase (MNXR15560_i), EC 2.7.1.69
   2 H(+) + maltose 6'-phosphate(2-) + Protein histidine <-> maltose + Protein N(pi)-phospho-L-histidine  (intracellular)
   Genes: SP670_1566

23. sucrose-6F-phosphate phosphohydrolase (MNXR5914_i), EC 3.1.3.24
   sucrose + phosphate <-> sucrose 6(F)-phosphate(2-) + H2O  (intracellular)
   Genes: MetaCyc_GHX7_1866_MONOMER

Genes: SP670_2211, MetaCyc_GHX7_2255_MONOMER, SP670_0799, MetaCyc_GHX7_796_MONOMER, SP670_0727, SP670_2232, MetaCyc_GHX7_2276_MONOMER, SP670_0220, MetaCyc_GHX7_226_MONOMER, SP670_1814, SP670_1817, SP670_1872, MetaCyc_GHX7_1810_MONOMER, SP670_1815, SP670_1216, SP670_1217, MetaCyc_GHX7_1211_MONOMER, MetaCyc_GHX7_1212_MONOMER, SP670_1218, SP670_1957, SP670_0915, SP670_2246, SP670_2247, SP670_1215, SP670_1969, MetaCyc_GHX7_1963_MONOMER, SP670_1566, SP670_1958, MetaCyc_GHX7_1866_MONOMER